One subsystem of NT5076 (franciscozorrilla/melanie_screen_GEMs), a genome-scale metabolic model of an organism or community that the file does not name: 21 reactions and 21 genes.
The model file names no subsystems; reactions are grouped by the subsystem or pathway that their identifiers have in BiGG, VMH, KEGG or MetaCyc, so a group may be only a fragment of its pathway.

1. Adenylosuccinate synthase, EC 6.3.4.4
   L-Aspartate + GTP + IMP => N6-(1,2-Dicarboxyethyl)-AMP + GDP + 2 H+ + Phosphate  (cytosol)
   Genes: NZ_AAXA02000013_1_307

2. Adenylsuccinate lyase, EC 4.3.2.2
   N6-(1,2-Dicarboxyethyl)-AMP <=> AMP + Fumarate  (cytosol)
   Genes: NZ_AAXA02000009_1_106

3. Adenylosuccinate lyase, EC 4.3.2.2
   (S)-2-[5-Amino-1-(5-phospho-D-ribosyl)imidazole-4-carboxamido]succinate <=> 5-Amino-1-(5-Phospho-D-ribosyl)imidazole-4-carboxamide + Fumarate  (cytosol)
   Genes: NZ_AAXA02000009_1_106

4. Phosphoribosylaminoimidazolecarboxamide formyltransferase, EC 2.1.2.3
   10-Formyltetrahydrofolate + 5-Amino-1-(5-Phospho-D-ribosyl)imidazole-4-carboxamide <=> 5-Formamido-1-(5-phospho-D-ribosyl)imidazole-4-carboxamide + 5,6,7,8-Tetrahydrofolate  (cytosol)
   Genes: NZ_AAXA02000015_1_358

5. IMP cyclohydrolase, EC 3.5.4.10
   H2O + IMP <=> 5-Formamido-1-(5-phospho-D-ribosyl)imidazole-4-carboxamide  (cytosol)
   Genes: NZ_AAXA02000015_1_358

6. Phosphoribosylglycinamide formyltransferase, EC 2.1.2.2
   10-Formyltetrahydrofolate + N1-(5-Phospho-D-ribosyl)glycinamide <=> N2-Formyl-N1-(5-phospho-D-ribosyl)glycinamide + H+ + 5,6,7,8-Tetrahydrofolate  (cytosol)
   Genes: NZ_AAXA02000015_1_306

7. Phosphoribosylformylglycinamidine synthase, EC 6.3.5.3
   ATP + N2-Formyl-N1-(5-phospho-D-ribosyl)glycinamide + L-Glutamine + H2O => ADP + 2-(Formamido)-N1-(5-phospho-D-ribosyl)acetamidine + L-Glutamate + H+ + Phosphate  (cytosol)
   Genes: NZ_AAXA02000010_1_20

8. Phosphoribosylaminoimidazole synthase, EC 6.3.3.1
   ATP + 2-(Formamido)-N1-(5-phospho-D-ribosyl)acetamidine => ADP + 5-amino-1-(5-phospho-D-ribosyl)imidazole + 2 H+ + Phosphate  (cytosol)
   Genes: NZ_AAXA02000015_1_307

9. Aspartate carbamoyltransferase, EC 2.1.3.2
   L-Aspartate + Carbamoyl phosphate => N-Carbamoyl-L-aspartate + H+ + Phosphate  (cytosol)
   Genes: NZ_AAXA02000009_1_42 and NZ_AAXA02000009_1_43

10. Dihydroorotase, EC 3.5.2.3
   (S)-Dihydroorotate + H2O <=> N-Carbamoyl-L-aspartate + H+  (cytosol)
   Genes: NZ_AAXA02000015_1_844

11. CTP synthase (glutamine), EC 6.3.4.2
   ATP + L-Glutamine + H2O + UTP => ADP + CTP + L-Glutamate + 2 H+ + Phosphate  (cytosol)
   Genes: NZ_AAXA02000009_1_161

12. Dihydroorotic acid (menaquinone-8)
   (S)-Dihydroorotate + Menaquinone 8 => Menaquinol 8 + Orotate  (cytosol)
   Genes: NZ_AAXA02000015_1_315

13. Orotate phosphoribosyltransferase, EC 2.4.2.10
   Orotidine 5'-phosphate + Diphosphate <=> Orotate + 5-Phospho-alpha-D-ribose 1-diphosphate  (cytosol)
   Genes: NZ_AAXA02000015_1_313

14. Glutamine phosphoribosyldiphosphate amidotransferase, EC 2.4.2.14
   L-Glutamine + H2O + 5-Phospho-alpha-D-ribose 1-diphosphate => L-Glutamate + Diphosphate + 5-Phospho-beta-D-ribosylamine  (cytosol)
   Genes: NZ_AAXA02000006_1_58 or NZ_AAXA02000009_1_107

15. Phosphoribosylglycinamide synthase, EC 6.3.4.13
   ATP + Glycine + 5-Phospho-beta-D-ribosylamine <=> ADP + N1-(5-Phospho-D-ribosyl)glycinamide + H+ + Phosphate  (cytosol)
   Genes: NZ_AAXA02000015_1_305

16. Dihydoorotic acid dehydrogenase  irreversible, EC 1.3.99.11
   (S)-Dihydroorotate + O2 => Hydrogen peroxide + Orotate  (cytosol)
   Genes: NZ_AAXA02000015_1_315 and NZ_AAXA02000015_1_316

17. IMP dehydrogenase, EC 1.1.1.205
   H2O + IMP + NAD+ => H+ + NADH + Xanthosine 5'-phosphate  (cytosol)
   Genes: NZ_AAXA02000010_1_133

18. GMP synthase, EC 6.3.5.2
   ATP + L-Glutamine + H2O + Xanthosine 5'-phosphate => AMP + L-Glutamate + GMP + 2 H+ + Diphosphate  (cytosol)
   Genes: NZ_AAXA02000014_1_111

19. Guanylate kinase  GMPdATP, EC 2.7.4.8
   DATP + GMP <=> DADP + GDP  (cytosol)
   Genes: NZ_AAXA02000009_1_35

20. Orotidine-5'-phosphate decarboxylase, EC 4.1.1.23
   H+ + Orotidine 5'-phosphate => CO2 + UMP  (cytosol)
   Genes: NZ_AAXA02000015_1_317

21. Phosphoribosylaminoimidazolesuccinocarboxamide synthase, EC 6.3.2.6
   5-amino-1-(5-phospho-D-ribosyl)imidazole-4-carboxylate + L-Aspartate + ATP => (S)-2-[5-Amino-1-(5-phospho-D-ribosyl)imidazole-4-carboxamido]succinate + ADP + H+ + Phosphate  (cytosol)
   Genes: NZ_AAXA02000008_1_20

Subsystem: Purine and Pyrimidine Biosynthesis